Phenylalanine metabolism in Photobacterium profundum SS9
Subsystem of Path2Models BMID000000140369, a genome-scale metabolic model of Photobacterium profundum SS9. It holds 11 reactions and 12 genes.
The model assigns no subsystems; reactions are grouped by the KEGG pathway of their KEGG reaction, so a group may be only a fragment of its pathway. Arrows are two-way because the pipeline did not curate directions.

1. Phenylpyruvate:oxygen oxidoreductase (hydroxylating,decarboxylating), EC 1.13.11.27
   CO(2) + (2-hydroxyphenyl)acetate <-> keto-phenylpyruvate + dioxygen  (intracellular)
   Genes: PBPRB1180

2. L-Phenylalanine,tetrahydrobiopterin:oxygen oxidoreductase (4-hydroxylating), EC 1.14.16.1
   5,6,7,8-tetrahydrobiopterin + dioxygen + L-phenylalanine <-> H2O + D-erythro-7,8-dihydrobiopterin + L-tyrosine zwitterion  (intracellular)
   Genes: PBPRB1164

3. L-Phenylalanine:oxygen oxidoreductase (deaminating), EC 1.4.3.2
   H2O + dioxygen + L-phenylalanine <-> NH4(+) + keto-phenylpyruvate + hydrogen peroxide  (intracellular)
   Genes: PBPRA1090 or PBPRA2341 or PBPRB0692 or PBPRB1129

4. D-phenylalanine:acceptor oxidoreductase (deaminating), EC 1.4.99.1
   H2O + D-phenylalanine zwitterion + an oxidized electron acceptor <-> NH4(+) + keto-phenylpyruvate + AH2  (intracellular)
   Genes: PBPRB1593

5. L-phenylalanine:NAD+ oxidoreductase (deaminating), EC 1.4.1.20, 1.4.1.9
   H2O + NAD(+) + L-phenylalanine <-> H(+) + NADH(2-) + NH4(+) + keto-phenylpyruvate  (intracellular)
   Genes: PBPRA1090 or PBPRA2341 or PBPRB0692 or PBPRB1129

6. acetaldehyde:NAD+ oxidoreductase (CoA-acetylating), EC 1.2.1.10
   H(+) + NADH(2-) + acetyl-CoA(4-) <-> CoA + acetaldehyde + NAD(+)  (intracellular)
   Genes: PBPRA1103

7. (S)-3-hydroxyacyl-CoA:NAD+ oxidoreductase, EC 1.1.1.157, 1.1.1.35
   H(+) + NADH(2-) + 3-oxoadipyl-CoA(5-) <-> 3-hydroxyadipyl-CoA + NAD(+)  (intracellular)
   Genes: PBPRA0064 or PBPRA0962

8. (3S)-3-hydroxyacyl-CoA hydro-lyase, EC 4.2.1.17
   H2O + 2,3-didehydroadipoyl-CoA <-> 3-hydroxyadipyl-CoA  (intracellular)
   Genes: PBPRA0064 or PBPRA0962

9. L-Phenylalanine:2-oxoglutarate aminotransferase, EC 2.6.1.1, 2.6.1.24, 2.6.1.42, 2.6.1.5, 2.6.1.57, 2.6.1.58, 2.6.1.60, 2.6.1.7, 2.6.1.9
   2-oxoglutarate + L-phenylalanine <-> keto-phenylpyruvate + L-glutamate  (intracellular)
   Genes: PBPRA2341 or PBPRA1090 or PBPRB1129 or PBPRB0692

10. L-phenylalanine:pyruvate aminotransferase, EC 2.6.1.58
   pyruvate + L-phenylalanine <-> keto-phenylpyruvate + L-alanine zwitterion  (intracellular)
   Genes: PBPRA1090 or PBPRA2341 or PBPRB0692 or PBPRB1129

11. Succinyl-CoA:acetyl-CoA C-acyltransferase, EC 2.3.1.-, 2.3.1.16, 2.3.1.174
   CoA + 3-oxoadipyl-CoA(5-) <-> acetyl-CoA(4-) + succinyl-CoA(5-)  (intracellular)
   Genes: PBPRA0063 or PBPRA0961

Genes: PBPRB1180, PBPRA2341, PBPRA1090, PBPRB1129, PBPRB0692, PBPRB1593, PBPRB1164, PBPRA0063, PBPRA0961, PBPRA1103, PBPRA0064, PBPRA0962